Fatty acid metabolism - Aurantivibrio infirmus 4NH20-0068
KEGG pathway aif01212
Organism: Aurantivibrio infirmus 4NH20-0068
Projected from a reference pathway through KEGG orthologs, so not all of it need apply to this organism.
Only part of this genome's gene assignments is listed here.
Class: Pathway map

Reactions
- Acetyl-[acyl-carrier protein] + Malonyl-[acyl-carrier protein] => Acetoacetyl-[acp]. Acetyl-[acyl-carrier protein] + Malonyl-[acyl-carrier protein] <=> Acetoacetyl-[acp] + CO2 + Acyl-carrier protein (R04355, EC 2.3.1.41). Catalysed by 3-oxoacyl-[acyl-carrier-protein] synthase I: fabB (NBRC116181_31240).
- (3R)-3-Hydroxybutanoyl-[acyl-carrier protein] => But-2-enoyl-[acyl-carrier protein]. (3R)-3-Hydroxybutanoyl-[acyl-carrier protein] <=> But-2-enoyl-[acyl-carrier protein] + H2O (R04428, EC 4.2.1.59). Catalysed by 3-hydroxyacyl-[acyl-carrier protein] dehydratase / trans-2-decenoyl-[acyl-carrier protein] isomerase: fabA (NBRC116181_31230).
- Butyryl-[acp] + Malonyl-[acyl-carrier protein] => 3-Oxohexanoyl-[acp]. Butyryl-[acp] + Malonyl-[acyl-carrier protein] <=> 3-Oxohexanoyl-[acp] + CO2 + Acyl-carrier protein (R04952, EC 2.3.1.41). Catalysed by 3-oxoacyl-[acyl-carrier-protein] synthase I: fabB.
- (3R)-3-Hydroxyhexanoyl-[acyl-carrier protein] => trans-Hex-2-enoyl-[acp]. (3R)-3-Hydroxyhexanoyl-[acyl-carrier protein] <=> trans-Hex-2-enoyl-[acp] + H2O (R04954, EC 4.2.1.59). Catalysed by 3-hydroxyacyl-[acyl-carrier protein] dehydratase / trans-2-decenoyl-[acyl-carrier protein] isomerase: fabA.
- Hexanoyl-[acp] + Malonyl-[acyl-carrier protein] => 3-Oxooctanoyl-[acp]. Hexanoyl-[acp] + Malonyl-[acyl-carrier protein] <=> 3-Oxooctanoyl-[acp] + CO2 + Acyl-carrier protein (R04957, EC 2.3.1.41). Catalysed by 3-oxoacyl-[acyl-carrier-protein] synthase I: fabB.
- (3R)-3-Hydroxyoctanoyl-[acyl-carrier protein] => trans-Oct-2-enoyl-[acp]. (3R)-3-Hydroxyoctanoyl-[acyl-carrier protein] <=> trans-Oct-2-enoyl-[acp] + H2O (R04537, EC 4.2.1.59). Catalysed by 3-hydroxyacyl-[acyl-carrier protein] dehydratase / trans-2-decenoyl-[acyl-carrier protein] isomerase: fabA.
- Octanoyl-[acp] + Malonyl-[acyl-carrier protein] => 3-Oxodecanoyl-[acp]. Octanoyl-[acp] + Malonyl-[acyl-carrier protein] <=> 3-Oxodecanoyl-[acp] + CO2 + Acyl-carrier protein (R04960, EC 2.3.1.41). Catalysed by 3-oxoacyl-[acyl-carrier-protein] synthase I: fabB.
- (3R)-3-Hydroxydecanoyl-[acyl-carrier protein] => trans-Dec-2-enoyl-[acp]. (3R)-3-Hydroxydecanoyl-[acyl-carrier protein] <=> trans-Dec-2-enoyl-[acp] + H2O (R04535, EC 4.2.1.59). Catalysed by 3-hydroxyacyl-[acyl-carrier protein] dehydratase / trans-2-decenoyl-[acyl-carrier protein] isomerase: fabA.
- Decanoyl-[acp] + Malonyl-[acyl-carrier protein] => 3-Oxododecanoyl-[acp]. Decanoyl-[acp] + Malonyl-[acyl-carrier protein] <=> 3-Oxododecanoyl-[acp] + CO2 + Acyl-carrier protein (R04963, EC 2.3.1.41). Catalysed by 3-oxoacyl-[acyl-carrier-protein] synthase I: fabB.
- (3R)-3-Hydroxydodecanoyl-[acyl-carrier protein] => trans-Dodec-2-enoyl-[acp]. (3R)-3-Hydroxydodecanoyl-[acyl-carrier protein] <=> trans-Dodec-2-enoyl-[acp] + H2O (R04965, EC 4.2.1.59). Catalysed by 3-hydroxyacyl-[acyl-carrier protein] dehydratase / trans-2-decenoyl-[acyl-carrier protein] isomerase: fabA.
- Dodecanoyl-[acyl-carrier protein] + Malonyl-[acyl-carrier protein] => 3-Oxotetradecanoyl-[acp]. Dodecanoyl-[acyl-carrier protein] + Malonyl-[acyl-carrier protein] <=> 3-Oxotetradecanoyl-[acp] + CO2 + Acyl-carrier protein (R04726, EC 2.3.1.41). Catalysed by 3-oxoacyl-[acyl-carrier-protein] synthase I: fabB.
- (3R)-3-Hydroxytetradecanoyl-[acyl-carrier protein] => trans-Tetradec-2-enoyl-[acp]. (3R)-3-Hydroxytetradecanoyl-[acyl-carrier protein] <=> trans-Tetradec-2-enoyl-[acp] + H2O (R04568, EC 4.2.1.59). Catalysed by 3-hydroxyacyl-[acyl-carrier protein] dehydratase / trans-2-decenoyl-[acyl-carrier protein] isomerase: fabA.
- Tetradecanoyl-[acp] + Malonyl-[acyl-carrier protein] => 3-Oxohexadecanoyl-[acp]. Tetradecanoyl-[acp] + Malonyl-[acyl-carrier protein] <=> 3-Oxohexadecanoyl-[acp] + CO2 + Acyl-carrier protein (R04968, EC 2.3.1.41). Catalysed by 3-oxoacyl-[acyl-carrier-protein] synthase I: fabB.
- (3R)-3-Hydroxypalmitoyl-[acyl-carrier protein] => trans-Hexadec-2-enoyl-[acp]. (3R)-3-Hydroxypalmitoyl-[acyl-carrier protein] <=> trans-Hexadec-2-enoyl-[acp] + H2O (R04544, EC 4.2.1.59). Catalysed by 3-hydroxyacyl-[acyl-carrier protein] dehydratase / trans-2-decenoyl-[acyl-carrier protein] isomerase: fabA.
- Hexadecanoyl-[acp] => 3-Oxostearoyl-[acp]. Hexadecanoyl-[acp] + Malonyl-[acyl-carrier protein] <=> 3-Oxostearoyl-[acp] + Acyl-carrier protein + CO2 (R07762, EC 2.3.1.41). Catalysed by 3-oxoacyl-[acyl-carrier-protein] synthase I: fabB.
